# Phenylalanine, tyrosine and tryptophan biosynthesis - Enterococcus sp. CR-Ec1
KEGG pathway eni00400
Organism: Enterococcus sp. CR-Ec1 (Prokaryotes > Bacteria > Bacilli > Enterococcus)
The steps and any description are KEGG's general ones. This genome's genes are matched to them by orthology.
Only part of this genome's gene assignments is listed here.
Class: Metabolism > Amino acid metabolism

[Reactions]
* Phosphoenolpyruvate + D-Erythrose 4-phosphate => 2-Dehydro-3-deoxy-D-arabino-heptonate 7-phosphate. Phosphoenolpyruvate + D-Erythrose 4-phosphate + H2O <=> 2-Dehydro-3-deoxy-D-arabino-heptonate 7-phosphate + Orthophosphate (R01826, EC 2.5.1.54). Catalysed by 3-deoxy-7-phosphoheptulonate synthase: aroF (CXM95_08985).
* 2-Dehydro-3-deoxy-D-arabino-heptonate 7-phosphate => 3-Dehydroquinate. 2-Dehydro-3-deoxy-D-arabino-heptonate 7-phosphate <=> 3-Dehydroquinate + Orthophosphate (R03083, EC 4.2.3.4). Catalysed by 3-dehydroquinate synthase: aroB (CXM95_08990).
* 3-Dehydroquinate <=> 3-Dehydroshikimate. 3-Dehydroquinate <=> 3-Dehydroshikimate + H2O (R03084, EC 4.2.1.10). Catalysed by 3-dehydroquinate dehydratase I: aroD (CXM95_05185).
* Shikimate 3-phosphate <=> 5-O-(1-Carboxyvinyl)-3-phosphoshikimate. Phosphoenolpyruvate + Shikimate 3-phosphate <=> Orthophosphate + 5-O-(1-Carboxyvinyl)-3-phosphoshikimate (R03460, EC 2.5.1.19). Catalysed by 3-phosphoshikimate 1-carboxyvinyltransferase: aroA (CXM95_09005).
